V (opencobra/cobratoolbox): Pentose and Glucuronate Interconversions
Organism: Homo sapiens
9 reactions and 2 genes.

reaction | equation | compartment | EC | gene rule | PMID
GULN3D: L-gulonate 3-dehydrogenase | L-Gulonate + NAD+ <-> 3-Dehydro-L-gulonate + H+ + NADH | cytosol | 1.1.1.45 | - | -
DGULND: dehydro-L-gulonate decarboxylase | 3-Dehydro-L-gulonate + H+ <-> CO2 + L-Xylulose | cytosol | 4.1.1.34 | - | -
XYLUR: xylulose reductase | H+ + NADPH + L-Xylulose <-> NADP+ + Xylitol | cytosol | 1.1.1.10 | DCXR | -
XYLTD_Dr: xylitol dehydrogenase (D-xyulose-forming) | NAD+ + Xylitol <-> H+ + NADH + D-Xylulose | cytosol | - | - | -
XYLK: xylulokinase | ATP + D-Xylulose -> ADP + H+ + D-Xylulose 5-phosphate | cytosol | 2.7.1.17 | XYLB | -
GULNDer: gulonate dehydrogenase, endoplasmic reticulum | D-Glucuronate + H+ + NADPH <-> L-Gulonate + NADP+ | endoplasmic reticulum | 1.1.1.19, 1.1.1.2 | - | -
UDPG1P: UDPglucuronate uridine-monophosphohydrolase | H2O + UDP-D-glucuronate -> D-Glucuronate 1-phosphate + 2 H+ + UMP | cytosol | - | - | -
GUR1PP: Glucuronate 1-phosphate phosphatase | D-Glucuronate 1-phosphate + H2O -> D-Glucuronate + Phosphate | cytosol | - | - | -
UDPGNP: UDPglucuronate uridine-diphosphohydrolase | H2O + UDP-D-glucuronate -> D-Glucuronate + H+ + UDP | cytosol | 2.4.1.17, 3.2.1 | - | -